Cardiolipin Biosynthesis CL(i-13:0/i-12:0/a-15:0/i-16:0)[rac] (SMP0376684)

Organism: Homo sapiens
Category: Metabolite Pathway / Metabolic

Summary:
Cardiolipin (CL) is an important component of the inner mitochondrial membrane where it constitutes about 20% of the total lipid composition. It is essential for the optimal function of numerous enzymes that are involved in mitochondrial energy metabolism (Wikipedia). Cardiolipin biosynthesis occurs mainly in the mitochondria, but there also exists an alternative synthesis route for CDP-diacylglycerol that takes place in the endoplasmic reticulum. This second route may supplement this pathway. All membrane-localized enzymes are coloured dark green in the image. First, dihydroxyacetone phosphate (or glycerone phosphate) from glycolysis is used by the cytosolic enzyme glycerol-3-phosphate dehydrogenase [NAD(+)] to synthesize sn-glycerol 3-phosphate. Second, the mitochondrial outer membrane enzyme glycerol-3-phosphate acyltransferase esterifies an acyl-group to the sn-1 position of sn-glycerol 3-phosphate to form 1-acyl-sn-glycerol 3-phosphate (lysophosphatidic acid or LPA). Third, the enzyme 1-acyl-sn-glycerol-3-phosphate acyltransferase converts LPA into phosphatidic acid (PA or 1,2-diacyl-sn-glycerol 3-phosphate) by esterifying an acyl-group to the sn-2 position of the glycerol backbone. PA is then transferred to the inner mitochondrial membrane to continue cardiolipin synthesis. Fourth, magnesium-dependent phosphatidate cytidylyltransferase catalyzes the conversion of PA into CDP-diacylglycerol. Fifth, CDP-diacylglycerol--glycerol-3-phosphate 3-phosphatidyltransferase synthesizes phosphatidylglycerophosphate (PGP). Sixth, phosphatidylglycerophosphatase and protein-tyrosine phosphatase dephosphorylates PGP to form phosphatidylglycerol (PG). Last, cardiolipin synthase catalyzes the synthesis of cardiolipin by transferring a phosphatidyl group from a second CDP-diacylglycerol to PG. It requires a divalent metal cation cofactor.

Proteins:
Glycerol-3-phosphate dehydrogenase [NAD(+)], cytoplasmic (GPD1, P21695); 1-Acyl-sn-glycerol-3-phosphate acyltransferase epsilon (AGPAT5, Q9NUQ2); Phosphatidate cytidylyltransferase 2 (CDS2, O95674); CDP-diacylglycerol--glycerol-3-phosphate 3-phosphatidyltransferase, mitochondrial (PGS1, Q32NB8); Phosphatidylglycerophosphatase and protein-tyrosine phosphatase 1 (PTPMT1, Q8WUK0); Cardiolipin synthase (CRLS1, Q9UJA2); Glycerol-3-phosphate acyltransferase

Genes in the diagram:
GPAM

Metabolites:
CDP-DG(a-15:0/i-16:0); CDP-DG(i-13:0/i-12:0); Coenzyme A; Cytidine monophosphate; Cytidine triphosphate; Dihydroxyacetone phosphate; Glycerol 3-phosphate; Hydrogen Ion; Isododecanoyl-CoA; Isotridecanoyl-CoA; LysoPA(i-13:0/0:0); NAD; NADH; PA(i-13:0/i-12:0); PG(16:0/16:0); PGP(i-13:0/i-12:0); Phosphate; Pyrophosphate; Water

Reactions among these elements:
1. Dihydroxyacetone phosphate + NADH => Glycerol 3-phosphate + NAD; catalysed by Glycerol-3-phosphate dehydrogenase [NAD(+)], cytoplasmic (GPD1)
2. Isotridecanoyl-CoA + Glycerol 3-phosphate => Coenzyme A + LysoPA(i-13:0/0:0); catalysed by Glycerol-3-phosphate acyltransferase (GPAM)
3. LysoPA(i-13:0/0:0) + Isododecanoyl-CoA => PA(i-13:0/i-12:0) + Coenzyme A; catalysed by 1-Acyl-sn-glycerol-3-phosphate acyltransferase epsilon (AGPAT5)
4. Cytidine triphosphate + PA(i-13:0/i-12:0) => Pyrophosphate + CDP-DG(i-13:0/i-12:0); catalysed by Phosphatidate cytidylyltransferase 2 (CDS2)
5. CDP-DG(i-13:0/i-12:0) + Glycerol 3-phosphate => PGP(i-13:0/i-12:0) + Cytidine monophosphate; catalysed by CDP-diacylglycerol--glycerol-3-phosphate 3-phosphatidyltransferase, mitochondrial (PGS1)

References:
PMID 16678169, PMID 21173190, PMID 22409430, PMID 16460752, PMID 24549054, PMID 7772607, PMID 14702039, PMID 17974005